Alanine, aspartate and glutamate metabolism - Klebsiella ornithinolytica B6
KEGG pathway ror00250
Organism: Klebsiella ornithinolytica B6 (Prokaryotes > Bacteria > Enterobacteria > Klebsiella)
Derived from the reference map by orthology, which does not show that the pathway is active here.
Class: Metabolism > Amino acid metabolism

GABA (gamma-Aminobutyrate) shunt (module M00027, partly present)
Step 1: L-Glutamate => 4-Aminobutanoate. Reaction R00261. No gene is listed for this step.
Step 2: 4-Aminobutanoate <=> Succinate semialdehyde. 4-Aminobutanoate + 2-Oxoglutarate <=> Succinate semialdehyde + L-Glutamate (R01648, EC 2.6.1.19). Catalysed by 4-aminobutyrate aminotransferase: RORB6_20310.
Step 3: Succinate semialdehyde => Succinate. Succinate semialdehyde + NAD+ + H2O <=> Succinate + NADH + H+ (R00713, EC 1.2.1.16, 1.2.1.24). Catalysed by succinate-semialdehyde dehydrogenase / glutarate-semialdehyde dehydrogenase: gabD (RORB6_13935), RORB6_15595; succinate-semialdehyde dehydrogenase: RORB6_06035. Alternatively: Succinate semialdehyde + NADP+ + H2O <=> Succinate + NADPH + H+ (R00714, EC 1.2.1.16, 1.2.1.79). Catalysed by succinate-semialdehyde dehydrogenase / glutarate-semialdehyde dehydrogenase: gabD, RORB6_15595; succinate-semialdehyde dehydrogenase: RORB6_06035.

Further reactions
  L-Glutamate <=> Ammonia + 2-Oxoglutarate. L-Glutamate + NAD+ + H2O <=> 2-Oxoglutarate + Ammonia + NADH + H+ (R00243, EC 1.4.1.3). Catalysed by glutamate dehydrogenase (NAD(P)+): RORB6_07435.
  L-Glutamate <=> Ammonia + 2-Oxoglutarate. L-Glutamate + NADP+ + H2O <=> 2-Oxoglutarate + Ammonia + NADPH + H+ (R00248, EC 1.4.1.13, 1.4.1.3, 1.4.1.4). Catalysed by glutamate dehydrogenase (NAD(P)+): RORB6_07435; glutamate dehydrogenase (NADP+): RORB6_08615; glutamate synthase (NADPH) large chain: gltB (RORB6_21305); glutamate synthase (NADPH) small chain: gltD (RORB6_21300).
  L-Glutamine + 2-Oxoglutarate => L-Glutamate. 2 L-Glutamate + NADP+ <=> L-Glutamine + 2-Oxoglutarate + NADPH + H+ (R00114, EC 1.4.1.13). Catalysed by glutamate synthase (NADPH) large chain: gltB; glutamate synthase (NADPH) small chain: gltD.
  L-Glutamate => L-Glutamine. ATP + L-Glutamate + Ammonia <=> ADP + Orthophosphate + L-Glutamine (R00253, EC 6.3.1.2). Catalysed by glutamine synthetase: glnA (RORB6_18445).
  L-Glutamine => Ammonia + L-Glutamate. L-Glutamine + H2O <=> L-Glutamate + Ammonia (R00256, EC 3.5.1.2, 6.3.5.5). Catalysed by glutaminase: RORB6_06040; carbamoyl-phosphate synthase large subunit: carB (RORB6_15040); carbamoyl-phosphate synthase small subunit: RORB6_15045.
  L-Glutamine => Carbamoyl phosphate. 2 ATP + L-Glutamine + HCO3- + H2O <=> 2 ADP + Orthophosphate + L-Glutamate + Carbamoyl phosphate (R00575, EC 6.3.5.5). Catalysed by carbamoyl-phosphate synthase large subunit: carB; carbamoyl-phosphate synthase small subunit: RORB6_15045.
  2-Oxoglutaramate => 2-Oxoglutarate. 2-Oxoglutaramate + H2O <=> 2-Oxoglutarate + Ammonia (R00269, EC 3.5.1.3). Catalysed by omega-amidase: RORB6_14030.
  L-Glutamine => D-Glucosamine 6-phosphate. L-Glutamine + D-Fructose 6-phosphate <=> L-Glutamate + D-Glucosamine 6-phosphate (R00768, EC 2.6.1.16). Catalysed by glutamine---fructose-6-phosphate transaminase (isomerizing): RORB6_18645.
  L-Glutamine => 5-Phosphoribosylamine. 5-Phosphoribosylamine + Diphosphate + L-Glutamate <=> L-Glutamine + 5-Phospho-alpha-D-ribose 1-diphosphate + H2O (R01072, EC 2.4.2.14). Catalysed by amidophosphoribosyltransferase: RORB6_00995.
  (S)-1-Pyrroline-5-carboxylate <=> L-Glutamate. (S)-1-Pyrroline-5-carboxylate + NAD+ + 2 H2O <=> L-Glutamate + NADH + H+ (R00707, EC 1.2.1.88). Catalysed by RHH-type transcriptional regulator, proline utilization regulon repressor / proline dehydrogenase / delta 1-pyrroline-5-carboxylate dehydrogenase: putA (RORB6_09450).
  (S)-1-Pyrroline-5-carboxylate <=> L-Glutamate. (S)-1-Pyrroline-5-carboxylate + NADP+ + 2 H2O <=> L-Glutamate + NADPH + H+ (R00708, EC 1.2.1.88). Catalysed by RHH-type transcriptional regulator, proline utilization regulon repressor / proline dehydrogenase / delta 1-pyrroline-5-carboxylate dehydrogenase: putA.
  L-Alanine <=> Pyruvate. L-Alanine + 2-Oxoglutarate <=> Pyruvate + L-Glutamate (R00258, EC 2.6.1.2). Catalysed by alanine-synthesizing transaminase: RORB6_01115.
  2-Oxosuccinamate => Oxaloacetate. 2-Oxosuccinamate + H2O <=> Oxaloacetate + Ammonia (R00348, EC 3.5.1.3). Catalysed by omega-amidase: RORB6_14030.
  L-Aspartate <=> Oxaloacetate. L-Aspartate + 2-Oxoglutarate <=> Oxaloacetate + L-Glutamate (R00355, EC 2.6.1.1). Catalysed by aspartate aminotransferase: RORB6_10355.
  L-Aspartate => Oxaloacetate. L-Aspartate + H2O + Oxygen <=> Oxaloacetate + Ammonia + Hydrogen peroxide (R00357, EC 1.4.3.16). Catalysed by L-aspartate oxidase: RORB6_00065.
  L-Aspartate => L-Asparagine. ATP + L-Aspartate + Ammonia <=> AMP + Diphosphate + L-Asparagine (R00483, EC 6.3.1.1). Catalysed by aspartate--ammonia ligase: RORB6_18565.
  L-Asparagine => L-Aspartate. L-Asparagine + H2O <=> L-Aspartate + Ammonia (R00485, EC 3.5.1.1). Catalysed by L-asparaginase: RORB6_03695, ansA (RORB6_08660); L-asparaginase / beta-aspartyl-peptidase: RORB6_10880.
  L-Aspartate => Fumarate. L-Aspartate <=> Fumarate + Ammonia (R00490, EC 4.3.1.1). Catalysed by aspartate ammonia-lyase: aspA (RORB6_16860).
  L-Aspartate <=> D-Aspartate (R00491, EC 5.1.1.13). Catalysed by aspartate racemase: RORB6_16675.
  L-Aspartate <=> L-Asparagine. ATP + L-Aspartate + L-Glutamine + H2O <=> AMP + Diphosphate + L-Asparagine + L-Glutamate (R00578, EC 6.3.5.4). Catalysed by asparagine synthase (glutamine-hydrolysing): asnB (RORB6_11630).
  L-Aspartate => N6-(1,2-Dicarboxyethyl)-AMP. GTP + IMP + L-Aspartate <=> GDP + Orthophosphate + N6-(1,2-Dicarboxyethyl)-AMP (R01135, EC 6.3.4.4). Catalysed by adenylosuccinate synthase: RORB6_16695.
  N6-(1,2-Dicarboxyethyl)-AMP => Fumarate. N6-(1,2-Dicarboxyethyl)-AMP <=> Fumarate + AMP (R01083, EC 4.3.2.2). Catalysed by adenylosuccinate lyase: RORB6_08950.
  L-Aspartate => N-Carbamoyl-L-aspartate. Carbamoyl phosphate + L-Aspartate <=> Orthophosphate + N-Carbamoyl-L-aspartate (R01397, EC 2.1.3.2). Catalysed by aspartate carbamoyltransferase catalytic subunit: pyrB (RORB6_16285); aspartate carbamoyltransferase regulatory subunit: RORB6_16290.
  L-Aspartate => N-(L-Arginino)succinate. ATP + L-Citrulline + L-Aspartate <=> AMP + Diphosphate + N-(L-Arginino)succinate (R01954, EC 6.3.4.5). Catalysed by argininosuccinate synthase: RORB6_21505.
  N-(L-Arginino)succinate => Fumarate. N-(L-Arginino)succinate <=> Fumarate + L-Arginine (R01086, EC 4.3.2.1). Catalysed by argininosuccinate lyase: RORB6_18075.
